Generated from BioCyc Pathway/Genome Database (SystemsBioinformatics/pub-data): L-arginine degradation II (AST pathway)
Organism: Pseudomonas putida KT2440
5 reactions and 6 genes.

reaction | equation | compartment | EC | gene rule | PMID
succinyl-CoA:L-arginine N2-succinyltransferase | L-arginine + succinyl-CoA → N2-succinyl-L-arginine + CoA + H+ | CCO-CYTOSOL | 2.3.1.109 | (PP_4479) or (PP_4480) | -
N2-succinyl-L-arginine iminohydrolase (decarboxylating) | N2-succinyl-L-arginine + 2 H2O + 2 H+ → N2-succinyl-L-ornithine + 2 ammonium + CO2 | CCO-CYTOSOL | 3.5.3.23 | PP_4477 | -
N2-succinyl-L-ornithine:2-oxoglutarate 5-aminotransferase | N2-succinyl-L-ornithine + 2-oxoglutarate ⇌ N2-succinyl-L-glutamate 5-semialdehyde + L-glutamate | CCO-CYTOSOL | 2.6.1.81 | PP_4481 | -
N-succinyl-L-glutamate 5-semialdehyde:NAD+ oxidoreductase | N2-succinyl-L-glutamate 5-semialdehyde + NAD+ + H2O → N2-succinylglutamate + NADH + 2 H+ | CCO-CYTOSOL | 1.2.1.71 | PP_4478 | -
N-succinyl-L-glutamate amidohydrolase | N2-succinylglutamate + H2O → L-glutamate + succinate | CCO-CYTOSOL | 3.5.1.96 | PP_4475 | -